Organism: Homo sapiens
Category: Metabolic

## Summary
A triglyceride (TG, triacylglycerol, TAG, or triacylglyceride) is an ester derived from glycerol and three fatty acids. Triglycerides are the main constituents of body fat in humans and other animals, as well as vegetable fat. They are also present in the blood to enable the bidirectional transference of adipose fat and blood glucose from the liver, and are a major component of human skin oils. (Wikipedia) De novo biosynthesis of triglycerides is also known as the phosphatidic acid pathway, and it is mainly associated with the liver and adipose tissue. All membrane-localized enzymes are coloured dark green in the image. First, dihydroxyacetone phosphate (or glycerone phosphate) from glycolysis is used by the cytosolic enzyme glycerol-3-phosphate dehydrogenase [NAD(+)] to synthesize sn-glycerol 3-phosphate. Second, the mitochondrial outer membrane enzyme glycerol-3-phosphate acyltransferase esterifies an acyl-group to the sn-1 position of sn-glycerol 3-phosphate to form 1-acyl-sn-glycerol 3-phosphate (lysophosphatidic acid or LPA). The next three steps are localized to the endoplasmic reticulum membrane. The enzyme 1-acyl-sn-glycerol-3-phosphate acyltransferase converts LPA into phosphatidic acid (1,2-diacyl-sn-glycerol 3-phosphate) by esterifying an acyl-group to the sn-2 position of the glycerol backbone. Next, magnesium-dependent phosphatidate phosphatase catalyzes the conversion of phosphatidic acid into diacylglycerol. Last, the enzyme diacylglycerol O-acyltransferase synthesizes triacylglycerol from diacylglycerol and a fatty acyl-CoA.

## Proteins
Glycerol-3-phosphate acyltransferase 1, mitochondrial (GPAM, Q9HCL2); Glycerol-3-phosphate dehydrogenase [NAD(+)], cytoplasmic (GPD1, P21695); 1-acyl-sn-glycerol-3-phosphate acyltransferase alpha (AGPAT1, Q99943); Diacylglycerol O-acyltransferase 1 (DGAT1, O75907); Phosphatidate phosphatase LPIN1 (LPIN1, Q14693)

## Metabolites
Coenzyme A; DG(i-20:0/i-12:0/0:0); Dihydroxyacetone phosphate; Glycerol 3-phosphate; Hydrogen Ion; Isododecanoyl-CoA; Isoeicosanoyl-CoA; LPA(i-20:0/0:0); NAD; NADH; PA(i-20:0/i-12:0); Phosphate; TG(i-20:0/i-12:0/13:0); Tridecanoyl-CoA; Water

## Steps
1. NADH + Dihydroxyacetone phosphate + Hydrogen Ion => NAD + Glycerol 3-phosphate; catalysed by Glycerol-3-phosphate dehydrogenase [NAD(+)], cytoplasmic (GPD1)
2. Isoeicosanoyl-CoA + Glycerol 3-phosphate => Coenzyme A + LPA(i-20:0/0:0); catalysed by Glycerol-3-phosphate acyltransferase 1, mitochondrial (GPAM)
3. LPA(i-20:0/0:0) + Isododecanoyl-CoA => Coenzyme A + PA(i-20:0/i-12:0); catalysed by 1-acyl-sn-glycerol-3-phosphate acyltransferase alpha (AGPAT1)
4. PA(i-20:0/i-12:0) + Water => DG(i-20:0/i-12:0/0:0) + Phosphate; catalysed by Phosphatidate phosphatase LPIN1 (LPIN1)
5. Tridecanoyl-CoA + DG(i-20:0/i-12:0/0:0) => Coenzyme A + TG(i-20:0/i-12:0/13:0); catalysed by Diacylglycerol O-acyltransferase 1 (DGAT1)

## Linked pathways
Glycolysis via Dihydroxyacetone phosphate

## References
PMID 18238778, PMID 21873652, PMID 16214399, PMID 8944226, PMID 24549054, PMID 7772607, PMID 14702039, PMID 17974005

Pathway: De Novo Triacylglycerol Biosynthesis TG(i-20:0/i-12:0/13:0) (SMP0040361, PW041265)